AGORA2 Salmonella enterica subsp enterica serovar Enteritidis str 629164 37: Peptide metabolism
Organism: Salmonella enterica subsp enterica serovar Enteritidis str 629164 37
18 reactions and 7 genes.

1. Hydrolysis of L-alanyl-L-aspartate (ALAASP1c), EC 3.4.11.23
   L-alanyl-L-aspartate + H2O <-> L-alanine + L-aspartate  (cytosol)
   Genes: SEEE6437_RS34715 or SEEE6437_RS37910 or SEEE6437_RS45680 or SEEE6437_RS31200 or SEEE6437_RS33295 or SEEE6437_RS24045 or (SEEE6437_RS26375 or SEEE6437_RS33295)

2. Hydrolysis of L-alanyl-L-glutamine (ALAGLN1c), EC 3.4.11.23
   L-alanyl-L-glutamine + H2O <-> L-alanine + L-glutamine  (cytosol)
   Genes: SEEE6437_RS34715 or SEEE6437_RS37910 or SEEE6437_RS45680 or SEEE6437_RS31200 or SEEE6437_RS33295 or SEEE6437_RS24045 or (SEEE6437_RS33295 or SEEE6437_RS26375)

3. Hydrolysis of L-alanyl-L-glutamate (ALAGLU1c), EC 3.4.11.23
   L-alanyl-L-glutamate + H2O <-> L-alanine + L-glutamate  (cytosol)
   Genes: SEEE6437_RS34715 or SEEE6437_RS37910 or SEEE6437_RS45680 or SEEE6437_RS31200 or SEEE6437_RS33295 or SEEE6437_RS24045 or (SEEE6437_RS26375 or SEEE6437_RS33295)

4. Hydrolysis of L-alanylglycine (ALAGLY1c), EC 3.4.11.23
   L-alanylglycine + H2O <-> L-alanine + Glycine  (cytosol)
   Genes: SEEE6437_RS34715 or SEEE6437_RS37910 or SEEE6437_RS45680 or SEEE6437_RS31200 or SEEE6437_RS33295 or SEEE6437_RS24045 or (SEEE6437_RS33295 or SEEE6437_RS26375)

5. Hydrolysis of L-alanyl-L-histidine (ALAHIS1c), EC 3.4.11.23
   L-alanyl-L-histidine + H2O <-> L-alanine + L-histidine  (cytosol)
   Genes: SEEE6437_RS34715 or SEEE6437_RS37910 or SEEE6437_RS45680 or SEEE6437_RS31200 or SEEE6437_RS33295 or SEEE6437_RS24045 or (SEEE6437_RS26375 or SEEE6437_RS33295)

6. Hydrolysis of L-alanyl-L-leucine (ALALEU1c), EC 3.4.11.23
   L-alanyl-L-leucine + H2O <-> L-alanine + L-leucine  (cytosol)
   Genes: SEEE6437_RS34715 or SEEE6437_RS37910 or SEEE6437_RS45680 or SEEE6437_RS31200 or SEEE6437_RS33295 or SEEE6437_RS24045 or (SEEE6437_RS33295 or SEEE6437_RS26375)

7. Hydrolysis of L-alanyl-L-threonine (ALATHR1c), EC 3.4.11.23
   L-alanyl-L-threonine + H2O <-> L-alanine + L-threonine  (cytosol)
   Genes: SEEE6437_RS34715 or SEEE6437_RS37910 or SEEE6437_RS45680 or SEEE6437_RS31200 or SEEE6437_RS33295 or SEEE6437_RS24045 or (SEEE6437_RS26375 or SEEE6437_RS33295)

8. Hydrolysis of L-methionyl-L-alanine (METALA1c), EC 3.4.11.23
   H2O + L-methionyl-L-alanine <-> L-alanine + L-methionine  (cytosol)
   Genes: SEEE6437_RS34715 or SEEE6437_RS37910 or SEEE6437_RS45680 or SEEE6437_RS31200 or SEEE6437_RS33295 or SEEE6437_RS24045 or (SEEE6437_RS26375 or SEEE6437_RS33295)

9. Hydrolysis of Glycyl-L-methionine (GLYMET1c), EC 3.4.11.23
   Glycyl-L-methionine + H2O <-> Glycine + L-methionine  (cytosol)
   Genes: SEEE6437_RS34715 or SEEE6437_RS37910 or SEEE6437_RS45680 or SEEE6437_RS31200 or SEEE6437_RS33295 or SEEE6437_RS24045 or (SEEE6437_RS33295 or SEEE6437_RS26375)

10. Hydrolysis of Glycyl-L-asparagine (GLYASN1c), EC 3.4.11.23
   Glycyl-L-asparagine + H2O <-> L-asparagine + Glycine  (cytosol)
   Genes: SEEE6437_RS34715 or SEEE6437_RS37910 or SEEE6437_RS45680 or SEEE6437_RS31200 or SEEE6437_RS33295 or SEEE6437_RS24045 or (SEEE6437_RS26375 or SEEE6437_RS33295)

11. Hydrolysis of Glycyl-L-aspartate (GLYASP1c), EC 3.4.11.23
   Glycyl-L-aspartate + H2O <-> L-aspartate + Glycine  (cytosol)
   Genes: SEEE6437_RS34715 or SEEE6437_RS37910 or SEEE6437_RS45680 or SEEE6437_RS31200 or SEEE6437_RS33295 or SEEE6437_RS24045 or (SEEE6437_RS26375 or SEEE6437_RS33295)

12. Hydrolysis of Glycyl-L-glutamine (GLYGLN1c), EC 3.4.11.23
   Glycyl-L-glutamine + H2O <-> L-glutamine + Glycine  (cytosol)
   Genes: SEEE6437_RS34715 or SEEE6437_RS37910 or SEEE6437_RS45680 or SEEE6437_RS31200 or SEEE6437_RS33295 or SEEE6437_RS24045 or (SEEE6437_RS26375 or SEEE6437_RS33295)

13. Hydrolysis of Glycyl-L-glutamate (GLYGLU1c), EC 3.4.11.23
   Glycyl-L-glutamate + H2O <-> L-glutamate + Glycine  (cytosol)
   Genes: SEEE6437_RS34715 or SEEE6437_RS37910 or SEEE6437_RS45680 or SEEE6437_RS31200 or SEEE6437_RS33295 or SEEE6437_RS24045 or (SEEE6437_RS33295 or SEEE6437_RS26375)

14. Hydrolysis of Glycylleucine (GLYLEUHYDROc), EC 3.4.11.2
   Glycylleucine + H2O <-> Glycine + L-leucine  (cytosol)
   Genes: SEEE6437_RS34715 or SEEE6437_RS37910 or SEEE6437_RS45680 or SEEE6437_RS31200 or SEEE6437_RS33295 or SEEE6437_RS24045 or (SEEE6437_RS33295 or SEEE6437_RS26375)

15. Hydrolysis of Glycylphenylalanine (GLYPHEHYc), EC 3.4.11.2
   Glycylphenylalanine + H2O <-> Glycine + L-phenylalanine  (cytosol)
   Genes: SEEE6437_RS34715 or SEEE6437_RS37910 or SEEE6437_RS45680 or SEEE6437_RS31200 or SEEE6437_RS33295 or SEEE6437_RS24045 or (SEEE6437_RS26375 or SEEE6437_RS33295)

16. Hydrolysis of Prolylglycine (GLYPROPRO1c), EC 3.4.13.18
   Glycylproline + H2O <-> Glycine + L-proline  (cytosol)
   Genes: SEEE6437_RS34715 or SEEE6437_RS37910 or SEEE6437_RS45680 or SEEE6437_RS31200 or SEEE6437_RS33295 or SEEE6437_RS24045 or (SEEE6437_RS33295 or SEEE6437_RS26375)

17. Hydrolysis of Glycyl-L-tyrosine (GLYTYR1c), EC 3.4.11.23
   Glycyl-L-tyrosine + H2O <-> Glycine + L-tyrosine  (cytosol)
   Genes: SEEE6437_RS34715 or SEEE6437_RS37910 or SEEE6437_RS45680 or SEEE6437_RS31200 or SEEE6437_RS33295 or SEEE6437_RS24045 or (SEEE6437_RS33295 or SEEE6437_RS26375)

18. Gly-Cys aminopeptidase (AMPTASEGC)
   Gly-Cys + H2O -> L-cysteine + Glycine  (cytosol)
   Genes: SEEE6437_RS34715 or SEEE6437_RS37910 or SEEE6437_RS45680 or SEEE6437_RS31200 or SEEE6437_RS33295 or SEEE6437_RS24045 or (SEEE6437_RS26375 or SEEE6437_RS33295)

Genes: SEEE6437_RS34715, SEEE6437_RS37910, SEEE6437_RS45680, SEEE6437_RS31200, SEEE6437_RS33295, SEEE6437_RS24045, SEEE6437_RS26375